A KEGG organism pathway
Organism: Phocaeicola dorei HS1_L_1_B_010 (Prokaryotes > Bacteria > Bacteroidota > Phocaeicola)
Genes are placed on KEGG's reference pathway by orthology. The organism may not use every step.

## Reaction sequence 1
1) ADP => dADP. dADP + Thioredoxin disulfide + H2O <=> Thioredoxin + ADP (R02017, EC 1.17.4.1). Catalysed by ribonucleoside-diphosphate reductase alpha chain: EL88_08920, EL88_15840; ribonucleoside-diphosphate reductase beta chain: EL88_08915.
2) dADP <=> dATP. ATP + dADP <=> ADP + dATP (R01137, EC 2.7.4.6). Catalysed by nucleoside-diphosphate kinase: EL88_21730.
3) New starting compound: GDP => dGDP. dGDP + Thioredoxin disulfide + H2O <=> GDP + Thioredoxin (R02019, EC 1.17.4.1). Catalysed by ribonucleoside-diphosphate reductase alpha chain: EL88_08920, EL88_15840; ribonucleoside-diphosphate reductase beta chain: EL88_08915.
4) dGDP <=> dGTP. ATP + dGDP <=> ADP + dGTP (R01857, EC 2.7.4.6). Catalysed by nucleoside-diphosphate kinase: EL88_21730.
5) New starting compound: CDP => dCDP. dCDP + Thioredoxin disulfide + H2O <=> Thioredoxin + CDP (R02024, EC 1.17.4.1). Catalysed by ribonucleoside-diphosphate reductase alpha chain: EL88_08920, EL88_15840; ribonucleoside-diphosphate reductase beta chain: EL88_08915.
6) dCDP <=> dCTP. ATP + dCDP <=> ADP + dCTP (R02326, EC 2.7.4.6). Catalysed by nucleoside-diphosphate kinase: EL88_21730.
7) New starting compound: UDP <=> dUDP. dUDP + Thioredoxin disulfide + H2O <=> Thioredoxin + UDP (R02018, EC 1.17.4.1). Catalysed by ribonucleoside-diphosphate reductase alpha chain: EL88_08920, EL88_15840; ribonucleoside-diphosphate reductase beta chain: EL88_08915.
8) dUDP <=> dUTP. ATP + dUDP <=> ADP + dUTP (R02331, EC 2.7.4.6). Catalysed by nucleoside-diphosphate kinase: EL88_21730.

## Reaction sequence 2
1) IMP => Xanthosine 5'-phosphate. IMP + NAD+ + H2O <=> Xanthosine 5'-phosphate + NADH + H+ (R01130, EC 1.1.1.205). Catalysed by IMP dehydrogenase: EL88_21560.
2) Xanthosine 5'-phosphate => GMP. ATP + Xanthosine 5'-phosphate + Ammonia <=> AMP + Diphosphate + GMP (R01230, EC 6.3.5.2). Catalysed by GMP synthase (glutamine-hydrolysing): guaA (EL88_10800), EL88_10805. Alternatively: ATP + Xanthosine 5'-phosphate + L-Glutamine + H2O <=> AMP + Diphosphate + GMP + L-Glutamate (R01231, EC 6.3.5.2). Catalysed by GMP synthase (glutamine-hydrolysing): guaA, EL88_10805.
3) GMP <=> GDP. ATP + GMP <=> ADP + GDP (R00332, EC 2.7.4.8). Catalysed by guanylate kinase: EL88_20075.
4) GDP <=> GTP. ATP + GDP <=> ADP + GTP (R00330, EC 2.7.4.6). Catalysed by nucleoside-diphosphate kinase: EL88_21730.

## Reaction sequence 3
1) UMP <=> UDP. ATP + UMP <=> ADP + UDP (R00158, EC 2.7.4.22). Catalysed by uridylate kinase: pyrH (EL88_18655).
2) UDP <=> UTP. ATP + UDP <=> ADP + UTP (R00156, EC 2.7.4.6). Catalysed by nucleoside-diphosphate kinase: EL88_21730.
3) UTP => CTP. ATP + UTP + Ammonia <=> ADP + Orthophosphate + CTP (R00571, EC 6.3.4.2). Catalysed by CTP synthase: EL88_10105. Alternatively: ATP + UTP + L-Glutamine + H2O <=> ADP + Orthophosphate + CTP + L-Glutamate (R00573, EC 6.3.4.2). Catalysed by CTP synthase: EL88_10105.
4) CTP <=> CDP. ATP + CDP <=> ADP + CTP (R00570, EC 2.7.4.6). Catalysed by nucleoside-diphosphate kinase: EL88_21730.

## Reaction sequence 4
1) IMP => N6-(1,2-Dicarboxyethyl)-AMP. GTP + IMP + L-Aspartate <=> GDP + Orthophosphate + N6-(1,2-Dicarboxyethyl)-AMP (R01135, EC 6.3.4.4). Catalysed by adenylosuccinate synthase: EL88_03060.
2) N6-(1,2-Dicarboxyethyl)-AMP => AMP. N6-(1,2-Dicarboxyethyl)-AMP <=> Fumarate + AMP (R01083, EC 4.3.2.2). Catalysed by adenylosuccinate lyase: EL88_20170.
3) AMP <=> ADP. ATP + AMP <=> 2 ADP (R00127, EC 2.7.4.3). Catalysed by adenylate kinase: EL88_19780.
4) ADP <=> ATP. ATP + NDP <=> ADP + Nucleoside triphosphate (R00331, EC 2.7.4.6). Catalysed by nucleoside-diphosphate kinase: EL88_21730.

## Reaction sequence 5 (genes listed for only part of it)
1) UDP <=> dUDP. Reaction R02018 (EL88_08920, EL88_15840, EL88_08915), as in step 7 of reaction sequence 1.
2) dUDP <=> dUTP. Reaction R02331 (EL88_21730), as in step 8 of reaction sequence 1.
3) dUTP => dUMP. dUTP + H2O <=> dUMP + Diphosphate (R02100, EC 3.6.1.23). Catalysed by dUTP diphosphatase: EL88_01870.
4) dUMP => dTMP. dUMP + 5,10-Methylenetetrahydrofolate <=> Dihydrofolate + dTMP (R02101, EC 2.1.1.45). Catalysed by thymidylate synthase: EL88_17525.
5) dTMP => dTDP. Reaction R02094. No gene is listed for this step.
6) dTDP <=> dTTP. ATP + dTDP <=> ADP + dTTP (R02093, EC 2.7.4.6). Catalysed by nucleoside-diphosphate kinase: EL88_21730.

## Reaction sequence 6 (genes listed for only part of it)
1) AMP => IMP. Reaction R00181. No gene is listed for this step.
2) IMP => Inosine. IMP + H2O <=> Inosine + Orthophosphate (R01126, EC 3.1.3.5). Catalysed by 5'-nucleotidase: EL88_16820; 5'/3'-nucleotidase: EL88_17700.
3) From the substrate of step 1: AMP => Adenosine. AMP + H2O <=> Adenosine + Orthophosphate (R00183, EC 3.1.3.5). Catalysed by 5'-nucleotidase: EL88_16820; 5'/3'-nucleotidase: EL88_17700.
4) Adenosine => Inosine. Adenosine + H2O <=> Inosine + Ammonia (R01560, EC 3.5.4.4). Catalysed by purine-nucleoside/S-methyl-5'-thioadenosine phosphorylase / adenosine deaminase: EL88_19770.
5) Inosine <=> Hypoxanthine. Inosine + Orthophosphate <=> Hypoxanthine + alpha-D-Ribose 1-phosphate (R01863, EC 2.4.2.1). Catalysed by purine-nucleoside phosphorylase: EL88_02930; purine-nucleoside/S-methyl-5'-thioadenosine phosphorylase / adenosine deaminase: EL88_19770.
6) Hypoxanthine => Xanthine. Reaction R01768 or R01769. No gene is listed for this step.
7) Xanthine => Urate. Reaction R02103 or R02107. No gene is listed for this step.

## Reaction sequence 7 (genes listed for only part of it)
1) GMP => Guanosine. GMP + H2O <=> Guanosine + Orthophosphate (R01227, EC 3.1.3.5). Catalysed by 5'-nucleotidase: EL88_16820; 5'/3'-nucleotidase: EL88_17700.
2) Guanosine <=> Guanine. Guanosine + Orthophosphate <=> Guanine + alpha-D-Ribose 1-phosphate (R02147, EC 2.4.2.1). Catalysed by purine-nucleoside phosphorylase: EL88_02930; purine-nucleoside/S-methyl-5'-thioadenosine phosphorylase / adenosine deaminase: EL88_19770.
3) Guanine => Xanthine. Guanine + H2O <=> Xanthine + Ammonia (R01676, EC 3.5.4.3). Catalysed by guanine deaminase: EL88_17640.
4) Xanthine => Urate. Reaction R02103 or R02107. No gene is listed for this step.

## Further reactions
AMP => Adenine. AMP + H2O <=> Adenine + D-Ribose 5-phosphate (R00182, EC 3.2.2.4). Catalysed by AMP nucleosidase: EL88_09900.
Adenine <=> AMP. AMP + Diphosphate <=> Adenine + 5-Phospho-alpha-D-ribose 1-diphosphate (R00190, EC 2.4.2.7). Catalysed by adenine phosphoribosyltransferase: EL88_00630.
Hypoxanthine => IMP. IMP + Diphosphate <=> Hypoxanthine + 5-Phospho-alpha-D-ribose 1-diphosphate (R01132, EC 2.4.2.8). Catalysed by hypoxanthine phosphoribosyltransferase: EL88_19785.
dGTP => Deoxyguanosine. dGTP + H2O <=> Deoxyguanosine + Triphosphate (R01856, EC 3.1.5.1). Catalysed by dGTPase: EL88_01865.
dGMP => Deoxyguanosine. dGMP + H2O <=> Deoxyguanosine + Orthophosphate (R01968, EC 3.1.3.5). Catalysed by 5'-nucleotidase: EL88_16820; 5'/3'-nucleotidase: EL88_17700.
Deoxyguanosine <=> Guanine. Deoxyguanosine + Orthophosphate <=> Guanine + 2-Deoxy-D-ribose 1-phosphate (R01969, EC 2.4.2.1). Catalysed by purine-nucleoside phosphorylase: EL88_02930.
Guanine => GMP. GMP + Diphosphate <=> Guanine + 5-Phospho-alpha-D-ribose 1-diphosphate (R01229, EC 2.4.2.22, 2.4.2.8). Catalysed by hypoxanthine phosphoribosyltransferase: EL88_19785; xanthine phosphoribosyltransferase: EL88_05600.
dGMP <=> dGDP. ATP + dGMP <=> ADP + dGDP (R02090, EC 2.7.4.8). Catalysed by guanylate kinase: EL88_20075.
Uracil => UMP. UMP + Diphosphate <=> Uracil + 5-Phospho-alpha-D-ribose 1-diphosphate (R00966, EC 2.4.2.9). Catalysed by uracil phosphoribosyltransferase: EL88_24060.
UMP => Uridine. UMP + H2O <=> Uridine + Orthophosphate (R00963, EC 3.1.3.5, 3.1.3.-). Catalysed by 5'-nucleotidase: EL88_16820; 5'/3'-nucleotidase: EL88_17700; pyrimidine 5'-nucleotidase: EL88_06010, EL88_18805.
Uridine => UMP. ATP + Uridine <=> ADP + UMP (R00964, EC 2.7.1.48). Catalysed by uridine kinase: EL88_01955, EL88_04855.
Uridine => UMP. GTP + Uridine <=> GDP + UMP (R00968, EC 2.7.1.48). Catalysed by uridine kinase: EL88_01955, EL88_04855.
Uridine <=> Uracil. Uridine + Orthophosphate <=> Uracil + alpha-D-Ribose 1-phosphate (R01876, EC 2.4.2.3). Catalysed by uridine phosphorylase: EL88_11625.
CMP => Cytidine. CMP + H2O <=> Cytidine + Orthophosphate (R00511, EC 3.1.3.5, 3.1.3.-). Catalysed by 5'-nucleotidase: EL88_16820; 5'/3'-nucleotidase: EL88_17700; pyrimidine 5'-nucleotidase: EL88_06010, EL88_18805.
Cytidine => CMP. ATP + Cytidine <=> ADP + CMP (R00513, EC 2.7.1.48). Catalysed by uridine kinase: EL88_01955, EL88_04855.
CMP <=> CDP. ATP + CMP <=> ADP + CDP (R00512, EC 2.7.4.25). Catalysed by CMP/dCMP kinase: EL88_17590.
Cytidine => CMP. GTP + Cytidine <=> GDP + CMP (R00517, EC 2.7.1.48). Catalysed by uridine kinase: EL88_01955, EL88_04855.
Cytidine => Uridine. Cytidine + H2O <=> Uridine + Ammonia (R01878, EC 3.5.4.5). Catalysed by cytidine deaminase: EL88_04720.
dCMP => dUMP. dCMP + H2O <=> dUMP + Ammonia (R01663, EC 3.5.4.12). Catalysed by dCMP deaminase: EL88_06120.
dUMP => Deoxyuridine. dUMP + H2O <=> Deoxyuridine + Orthophosphate (R02102, EC 3.1.3.5, 3.1.3.-). Catalysed by 5'-nucleotidase: EL88_16820; 5'/3'-nucleotidase: EL88_17700; pyrimidine 5'-nucleotidase: EL88_06010, EL88_18805.
Deoxyuridine => dUMP. ATP + Deoxyuridine <=> ADP + dUMP (R02099, EC 2.7.1.21). Catalysed by thymidine kinase: EL88_18820.
dCMP => Deoxycytidine. dCMP + H2O <=> Deoxycytidine + Orthophosphate (R01664, EC 3.1.3.5, 3.1.3.-). Catalysed by 5'-nucleotidase: EL88_16820; 5'/3'-nucleotidase: EL88_17700; pyrimidine 5'-nucleotidase: EL88_06010, EL88_18805.
dCMP <=> dCDP. ATP + dCMP <=> ADP + dCDP (R01665, EC 2.7.4.25). Catalysed by CMP/dCMP kinase: EL88_17590.
Deoxycytidine => Deoxyuridine. Deoxycytidine + H2O <=> Deoxyuridine + Ammonia (R02485, EC 3.5.4.5). Catalysed by cytidine deaminase: EL88_04720.
dTMP => Thymidine. dTMP + H2O <=> Thymidine + Orthophosphate (R01569, EC 3.1.3.5, 3.1.3.-). Catalysed by 5'-nucleotidase: EL88_16820; 5'/3'-nucleotidase: EL88_17700; pyrimidine 5'-nucleotidase: EL88_06010, EL88_18805.
Thymidine => dTMP. ATP + Thymidine <=> ADP + dTMP (R01567, EC 2.7.1.21). Catalysed by thymidine kinase: EL88_18820.
dTTP => dTMP. dTTP + H2O <=> dTMP + Diphosphate (R11323, EC 3.6.1.-). Catalysed by nucleoside triphosphate pyrophosphatase: EL88_05435.
Adenosine <=> Adenine. Adenosine + Orthophosphate <=> Adenine + alpha-D-Ribose 1-phosphate (R01561, EC 2.4.2.1). Catalysed by purine-nucleoside phosphorylase: EL88_02930; purine-nucleoside/S-methyl-5'-thioadenosine phosphorylase / adenosine deaminase: EL88_19770.
Xanthine => Xanthosine 5'-phosphate. Xanthosine 5'-phosphate + Diphosphate <=> Xanthine + 5-Phospho-alpha-D-ribose 1-diphosphate (R02142, EC 2.4.2.22, 2.4.2.8). Catalysed by hypoxanthine phosphoribosyltransferase: EL88_19785; xanthine phosphoribosyltransferase: EL88_05600.
Xanthosine 5'-phosphate => Xanthosine. Xanthosine 5'-phosphate + H2O <=> Xanthosine + Orthophosphate (R02719, EC 3.1.3.5). Catalysed by 5'-nucleotidase: EL88_16820; 5'/3'-nucleotidase: EL88_17700.
Xanthosine <=> Xanthine. Xanthosine + Orthophosphate <=> Xanthine + alpha-D-Ribose 1-phosphate (R02297, EC 2.4.2.1). Catalysed by purine-nucleoside phosphorylase: EL88_02930.
ATP => dATP. ATP + Formate <=> dATP + CO2 + H2O (R11634, EC 1.1.98.6). Catalysed by ribonucleoside-triphosphate reductase (formate): EL88_08965, EL88_20020.
GTP => dGTP. GTP + Formate <=> dGTP + CO2 + H2O (R11633, EC 1.1.98.6). Catalysed by ribonucleoside-triphosphate reductase (formate): EL88_08965, EL88_20020.
UTP => UMP. UTP + H2O <=> UMP + Diphosphate (R00662, EC 3.6.1.-). Catalysed by nucleoside triphosphate pyrophosphatase: EL88_05435.
UTP => dUTP. UTP + Formate <=> dUTP + CO2 + H2O (R11635, EC 1.1.98.6). Catalysed by ribonucleoside-triphosphate reductase (formate): EL88_08965, EL88_20020.
CTP => CMP. CTP + H2O <=> CMP + Diphosphate (R00515, EC 3.6.1.-). Catalysed by nucleoside triphosphate pyrophosphatase: EL88_05435.
CTP => dCTP. CTP + Formate <=> dCTP + CO2 + H2O (R11636, EC 1.1.98.6). Catalysed by ribonucleoside-triphosphate reductase (formate): EL88_08965, EL88_20020.
XTP => Xanthosine 5'-phosphate. XTP + H2O <=> Xanthosine 5'-phosphate + Diphosphate (R02720, EC 3.6.1.66). Catalysed by XTP/dITP diphosphohydrolase: EL88_00230.
dIDP <=> dITP. ATP + dIDP <=> ADP + dITP (R03530, EC 2.7.4.6). Catalysed by nucleoside-diphosphate kinase: EL88_21730.
dITP => 2'-Deoxyinosine 5'-phosphate. dITP + H2O <=> 2'-Deoxyinosine 5'-phosphate + Diphosphate (R03531, EC 3.6.1.66). Catalysed by XTP/dITP diphosphohydrolase: EL88_00230.
2'-Deoxyinosine 5'-phosphate => Deoxyinosine. 2'-Deoxyinosine 5'-phosphate + H2O <=> Deoxyinosine + Orthophosphate (R12958, EC 3.1.3.5). Catalysed by 5'-nucleotidase: EL88_16820; 5'/3'-nucleotidase: EL88_17700.
Deoxyinosine <=> Hypoxanthine. Deoxyinosine + Orthophosphate <=> Hypoxanthine + 2-Deoxy-D-ribose 1-phosphate (R02748, EC 2.4.2.1). Catalysed by purine-nucleoside phosphorylase: EL88_02930.
IDP <=> ITP. ATP + IDP <=> ADP + ITP (R00722, EC 2.7.4.6). Catalysed by nucleoside-diphosphate kinase: EL88_21730.
dAMP <=> dADP. ATP + dAMP <=> ADP + dADP (R01547, EC 2.7.4.3). Catalysed by adenylate kinase: EL88_19780.
dAMP => Deoxyadenosine. dAMP + H2O <=> Deoxyadenosine + Orthophosphate (R02088, EC 3.1.3.5). Catalysed by 5'-nucleotidase: EL88_16820; 5'/3'-nucleotidase: EL88_17700.
Deoxyadenosine <=> Adenine. Deoxyadenosine + Orthophosphate <=> Adenine + 2-Deoxy-D-ribose 1-phosphate (R02557, EC 2.4.2.1). Catalysed by purine-nucleoside phosphorylase: EL88_02930.

Name of this pathway: Nucleotide metabolism - Phocaeicola dorei HS1_L_1_B_010
KEGG pathway bdo01232
Class: Pathway map

## Modules complete in this genome
Adenine ribonucleotide biosynthesis, IMP => ADP,ATP (M00049)
Guanine ribonucleotide biosynthesis, IMP => GDP,GTP (M00050)
Pyrimidine ribonucleotide biosynthesis, UMP => UDP/UTP,CDP/CTP (M00052)
Deoxyribonucleotide biosynthesis, ADP/GDP/CDP/UDP => dATP/dGTP/dCTP/dUTP (M00053)
